Glycerolipid metabolism in Bacteroides ovatus
Subsystem of 1912894.3 (emmamglass/ProbioticsAndWomensHealth), a genome-scale metabolic model of Bacteroides ovatus. It holds 4 reactions and 15 genes.
The model file names no subsystems; reactions are grouped by the subsystem or pathway that their identifiers have in BiGG, VMH, KEGG or MetaCyc, so a group may be only a fragment of its pathway.
Identifiers like boa:Bovatus_03161 are KEGG genes, often of other species, which seem to stand in for this genome's matching genes.

reaction | equation | compartment | EC | gene rule | PMID
rxn15469_c: Digalactosyl-diacylglycerol galactohydrolase | 2,3-Di-O-acyl-1-O-(6-O-alpha-D-galactosyl-beta-D-galactosyl)-D- glycerol + H2O <=> MGDG + alpha-D-Galactose | cytosol | 3.2.1.22 | boa:Bovatus_03161 or bxy:BXY_19750 or boa:Bovatus_03546 or boa:Bovatus_02926 or emg:BBD33_14140 or bvs:BARVI_10620 or boa:Bovatus_02938 | -
rxn06850_c: Phosphatidylglycerol:Membrane-Derived-Oligosaccharide-D-Glucose Glycerophosphotransferase | Diglucosyl-diacylglycerol + Phosphatidylglycerol <=> Glycerophosphoglycoglycerolipid + 1,2-Diacyl-sn-glycerol | cytosol | 2.7.8.20 | cohn:KCTCHS21_57100 or hmn:HM131_02660 | -
rxn06219_c: UDPglucose:1,2-diacylglycerol 3-D-glucosyltransferase | UDP-glucose + 1,2-Diacyl-sn-glycerol <=> Glcbeta1->3acyl2Gro + UDP | cytosol | 2.4.1.157, 2.4.1.336 | pmm:PMM1659 or ocy:OSSY52_22400 or gob:Gobs_4704 or sli:Slin_3861 | -
rxn06139_c: ATP:1,2-diacylglycerol 3-phosphotransferase | ATP + 1,2-Diacyl-sn-glycerol <=> ADP + H+ + 1,2-diacyl-sn-glycerol 3-phosphate | cytosol | 2.7.1.107 | boa:Bovatus_00776 or boa:Bovatus_04554 | -